One subsystem of 1310.5 (emmamglass/ProbioticsAndWomensHealth), a genome-scale metabolic model of Streptococcus sobrinus: 8 reactions and 11 genes.
The model file names no subsystems; reactions are grouped by the subsystem or pathway that their identifiers have in BiGG, VMH, KEGG or MetaCyc, so a group may be only a fragment of its pathway.
The model names genes by KEGG entries, such as nmk:CHR53_16625. These are probably homologs, not this organism's own genes.

- Glycerol + NAD <-> Glycerone + NADH + H+ in the cytosol. Glycerol:Nad+ 2-Oxidoreductase (EC 1.1.1.6), encoded by nmk:CHR53_16625 or ssob:DK181_03555.
- Triglyceride + H2O <-> 1,2-Diacyl-sn-glycerol + Fatty acid + H+ in the cytosol. Triacylglycerol acylhydrolase (EC 3.1.1.3), encoded by nfn:NFRAN_2037.
- Phosphatidylglycerol + Diglucosyl-diacylglycerol <-> Glycerophosphoglycoglycerolipid + 1,2-Diacyl-sn-glycerol in the cytosol. Phosphatidylglycerol:Membrane-Derived-Oligosaccharide-D-Glucose Glycerophosphotransferase (EC 2.7.8.20), encoded by orn:DV701_17895 or ssob:DK181_04490.
- 1,2-Diacyl-sn-glycerol + UDP-glucose <-> Glcbeta1->3acyl2Gro + UDP in the cytosol. UDPglucose:1,2-diacylglycerol 3-D-glucosyltransferase (EC 2.4.1.157, 2.4.1.336), encoded by mpz:Marpi_0366.
- ATP + 1,2-Diacyl-sn-glycerol <-> 1,2-diacyl-sn-glycerol 3-phosphate + ADP + H+ in the cytosol. ATP:1,2-diacylglycerol 3-phosphotransferase (EC 2.7.1.107), encoded by ssob:DK181_04320 or vte:BHY08_08695 or apr:Apre_0330.
- H2O + 1,2-Diacyl-sn-glycerol <-> Glyceride + Carboxylic acid + H+ in the cytosol. Diacylglycerol Acylhydrolase (EC 3.1.1.3, 3.1.1.79), encoded by nfn:NFRAN_2037.
- CoA + Triglyceride <-> Acyl-CoA + 1,2-Diacyl-sn-glycerol in the cytosol. Acyl-Coa:1,2-Diacyl-Sn-Glycerol O-Acyltransferase (EC 2.3.1.20), encoded by rhb:NY08_4045.
- H2O + NAD + D-Glyceraldehyde -> NADH + 2 H+ + Glycerate in the cytosol. D-Glyceraldehyde:Nad+ Oxidoreductase (EC 1.2.1.3), encoded by sld:T261_0279.

Subsystem: Glycerolipid metabolism